AGORA2 Moraxella bovoculi 237: Tyrosine metabolism
Organism: Moraxella bovoculi 237
4 reactions and 4 genes.
Reactions are grouped by the subsystem they have in other AGORA2 strains.

1. prephenate dehydrogenase, EC 1.3.1.12
   NAD+ + Prephenate -> 3-(4-hydroxyphenyl)pyruvate + CO2 + NADH  (cytoplasm)
   Genes: MBO_RS01455

2. 4-Hydroxyphenylpyruvate:Oxygen Oxidoreductase, EC 1.13.11.27
   3-(4-hydroxyphenyl)pyruvate + O2 -> CO2 + homogentisate  (cytoplasm)
   Genes: MBO_RS09245

3. Tyrosine Transaminase, EC 2.6.1.1, 2.6.1.5, 2.6.1.57, 2.6.1.9
   2-Oxoglutarate + L-tyrosine <-> 3-(4-hydroxyphenyl)pyruvate + L-glutamate  (cytoplasm)
   Genes: MBO_RS02620 or (unknown gene and MBO_RS08095)

4. PrephenateNADP+ oxidoreductase(decarboxylating), EC 1.3.1.13
   NADP+ + Prephenate -> 3-(4-hydroxyphenyl)pyruvate + CO2 + NADPH  (cytoplasm)
   Genes: MBO_RS01455

Genes: MBO_RS09245, MBO_RS01455, MBO_RS02620, MBO_RS08095